A KEGG organism pathway
Organism: Pelolinea submarina (Prokaryotes > Bacteria > Chloroflexota > Pelolinea) (part 5 of 5)
Derived from the reference map by orthology, which does not show that the pathway is active here.

## Further reactions
* Biotinyl-5'-AMP <=> Holo-[carboxylase]. Biotinyl-5'-AMP + Apo-[carboxylase] <=> AMP + Holo-[carboxylase] (R05145, EC 6.3.4.15). Catalysed by BirA family transcriptional regulator, biotin operon repressor / biotin---[acetyl-CoA-carboxylase] ligase: Pelsub_P2594.
* Starch <=> Dextrin. Starch <=> Dextrin + Maltose (R02112, EC 3.2.1.1, 3.2.1.133). Catalysed by cyclomaltodextrinase / maltogenic alpha-amylase / neopullulanase: Pelsub_P0909; maltose alpha-D-glucosyltransferase / alpha-amylase: Pelsub_P2426.
* Cyclomaltodextrin <=> Maltodextrin. Cyclomaltodextrin + H2O <=> Maltodextrin (R03122, EC 3.2.1.54). Catalysed by cyclomaltodextrinase / maltogenic alpha-amylase / neopullulanase: Pelsub_P0909.
* Maltodextrin <=> Maltose. Maltodextrin + H2O <=> Maltose (R11262, EC 3.2.1.1, 3.2.1.133). Catalysed by cyclomaltodextrinase / maltogenic alpha-amylase / neopullulanase: Pelsub_P0909; maltose alpha-D-glucosyltransferase / alpha-amylase: Pelsub_P2426.
* Maltose <=> D-Glucose. Maltose + H2O <=> 2 D-Glucose (R00028, EC 3.2.1.20). Catalysed by alpha-glucosidase: Pelsub_P2372.
* Maltose <=> alpha,alpha-Trehalose (R01557, EC 5.4.99.16). Catalysed by maltose alpha-D-glucosyltransferase / alpha-amylase: Pelsub_P2426.
* Maltose <=> D-Glucose. Amylose + n D-Glucose <=> n Maltose (R05196, EC 2.4.1.25). Catalysed by 4-alpha-glucanotransferase: Pelsub_P1982.
* S-Adenosyl-L-homocysteine <=> S-Inosyl-L-homocysteine. S-Adenosyl-L-homocysteine + H2O <=> S-Inosyl-L-homocysteine + Ammonia (R00193, EC 3.5.4.28). Catalysed by 5-methylthioadenosine/S-adenosylhomocysteine deaminase: Pelsub_P0805, Pelsub_P1653, Pelsub_P1980, Pelsub_P2163, Pelsub_P2779, Pelsub_P2887.
* 4a-Hydroxytetrahydrobiopterin <=> Dihydrobiopterin. 4a-Hydroxytetrahydrobiopterin <=> Dihydrobiopterin + H2O (R04734, EC 4.2.1.96). Catalysed by 4a-hydroxytetrahydrobiopterin dehydratase: Pelsub_P0635.
* Naringenin <=> Naringenin 7-O-beta-D-glucoside. Naringenin 7-O-beta-D-glucoside + H2O <=> Naringenin + beta-D-Glucose (R13081, EC 3.2.1.21). Catalysed by beta-glucosidase: Pelsub_P1899; beta-glucosidase: Pelsub_P0517.
* (S)-4-Hydroxymandelonitrile <=> Dhurrin. Dhurrin + H2O <=> (S)-4-Hydroxymandelonitrile + beta-D-Glucose (R10035, EC 3.2.1.21). Catalysed by beta-glucosidase: Pelsub_P1899; beta-glucosidase: Pelsub_P0517.
* 3-Dehydrosphinganine <=> Oxidized ceramide. 3-Dehydrosphinganine + Acyl-CoA <=> Oxidized ceramide + CoA (R13552, EC 2.3.1.-). Catalysed by bacterial ceramide synthase: Pelsub_P2936.
* Reduced FMN <=> FMN. Reduced FMN + NADP+ <=> FMN + NADPH + H+ (R05706, EC 1.5.1.38). Catalysed by FMN reductase (NADPH): Pelsub_P2591.
* L-Ribulose 5-phosphate <=> L-Ribulose. ATP + L-Ribulose <=> ADP + L-Ribulose 5-phosphate (R02439, EC 2.7.1.16). Catalysed by L-ribulokinase: Pelsub_P0685.
* Molybdoenzyme molybdenum cofactor <=> Cytidylyl molybdenum cofactor. Molybdoenzyme molybdenum cofactor + CTP <=> Cytidylyl molybdenum cofactor + Diphosphate (R11582, EC 2.7.7.76). Catalysed by molybdenum cofactor cytidylyltransferase: Pelsub_P1760.
* Propanoate <=> Propanoyl-CoA. ATP + Propanoate + CoA <=> ADP + Orthophosphate + Propanoyl-CoA (R00920, EC 6.2.1.13). Catalysed by acetate---CoA ligase (ADP-forming): Pelsub_P1638, Pelsub_P1842.
* Propanoate <=> Propanoyl-CoA. ATP + Propanoate + CoA <=> AMP + Diphosphate + Propanoyl-CoA (R00925, EC 6.2.1.1). Catalysed by acetyl-CoA synthetase: Pelsub_P2717.
* D-Tagatose 6-phosphate <=> D-Tagatose 1,6-bisphosphate. D-Tagatose 6-phosphate + ATP <=> D-Tagatose 1,6-bisphosphate + ADP (R03236, EC 2.7.1.11). Catalysed by 6-phosphofructokinase 1: Pelsub_P1849; ATP-dependent phosphofructokinase / diphosphate-dependent phosphofructokinase: Pelsub_P1726, Pelsub_P2793.
* D-Tagatose 1,6-bisphosphate <=> D-Glyceraldehyde 3-phosphate. D-Tagatose 1,6-bisphosphate <=> Glycerone phosphate + D-Glyceraldehyde 3-phosphate (R01069, EC 4.1.2.40). Catalysed by tagatose 1,6-diphosphate aldolase: Pelsub_P2306; D-tagatose-1,6-bisphosphate aldolase subunit GatZ/KbaZ: Pelsub_P2307.
* D-Tagatose 6-phosphate <=> D-Tagatose 1,6-bisphosphate. CTP + D-Tagatose 6-phosphate <=> CDP + D-Tagatose 1,6-bisphosphate (R03237, EC 2.7.1.11). Catalysed by 6-phosphofructokinase 1: Pelsub_P1849.
* D-Tagatose 6-phosphate <=> D-Tagatose 1,6-bisphosphate. UTP + D-Tagatose 6-phosphate <=> UDP + D-Tagatose 1,6-bisphosphate (R03238, EC 2.7.1.11). Catalysed by 6-phosphofructokinase 1: Pelsub_P1849.
* D-Tagatose 6-phosphate <=> D-Tagatose 1,6-bisphosphate. ITP + D-Tagatose 6-phosphate <=> IDP + D-Tagatose 1,6-bisphosphate (R03239, EC 2.7.1.11). Catalysed by 6-phosphofructokinase 1: Pelsub_P1849.
* myo-Inositol 4-phosphate <=> myo-Inositol. myo-Inositol 4-phosphate + H2O <=> myo-Inositol + Orthophosphate (R01186, EC 3.1.3.25). Catalysed by myo-inositol-1(or 4)-monophosphatase: Pelsub_P0296.
* Glycerone <=> Glycerone phosphate. Phosphoenolpyruvate + Glycerone <=> Pyruvate + Glycerone phosphate (R01012, EC 2.7.1.121). Catalysed by phosphoenolpyruvate---glycerone phosphotransferase subunit DhaK: Pelsub_P1005, Pelsub_P2986; phosphoenolpyruvate---glycerone phosphotransferase subunit DhaL: Pelsub_P1004, Pelsub_P2985; phosphoenolpyruvate---glycerone phosphotransferase subunit DhaM: Pelsub_P2982.
* 4-Aminobutyraldehyde <=> 4-Aminobutanoate. 4-Aminobutyraldehyde + NADP+ + H2O <=> 4-Aminobutanoate + NADPH + H+ (R01986, EC 1.2.1.3). Catalysed by aldehyde dehydrogenase (NAD+): Pelsub_P2606.
* 4-Aminobutyraldehyde <=> 4-Aminobutanoate. 4-Aminobutyraldehyde + NAD+ + H2O <=> 4-Aminobutanoate + NADH + H+ (R02549, EC 1.2.1.3). Catalysed by aldehyde dehydrogenase (NAD+): Pelsub_P2606.
* 5-Hydroxy-N-formylkynurenine <=> 5-Hydroxykynurenine. 5-Hydroxy-N-formylkynurenine + H2O <=> 5-Hydroxykynurenine + Formate (R04911, EC 3.5.1.9). Catalysed by arylformamidase: Pelsub_P1999.
* 3,4-Dihydroxymandelaldehyde <=> 3,4-Dihydroxyphenylethyleneglycol. 3,4-Dihydroxyphenylethyleneglycol + NAD+ <=> 3,4-Dihydroxymandelaldehyde + NADH + H+ (R04880, EC 1.1.1.1). Catalysed by acetaldehyde dehydrogenase / alcohol dehydrogenase: Pelsub_P2016.
* Creatinine <=> Creatine. Creatinine + H2O <=> Creatine (R01884, EC 3.5.2.10). Catalysed by creatinine amidohydrolase: Pelsub_P0658, Pelsub_P0803.
* L-Glutamate 5-semialdehyde <=> L-Glutamate. L-Glutamate 5-semialdehyde + NAD+ + H2O <=> L-Glutamate + NADH + H+ (R00245, EC 1.2.1.88). Catalysed by 1-pyrroline-5-carboxylate dehydrogenase: Pelsub_P0544.
* 3'-Phosphoadenylyl sulfate <=> Adenylyl sulfate. 3'-Phosphoadenylyl sulfate + H2O <=> Adenylyl sulfate + Orthophosphate (R00508, EC 3.1.3.7). Catalysed by bifunctional oligoribonuclease and PAP phosphatase NrnA: Pelsub_P2735.
* Galactitol <=> Galactitol 1-phosphate. Galactitol + Protein N(pi)-phospho-L-histidine <=> Galactitol 1-phosphate + Protein histidine (R05570, EC 2.7.1.200). Catalysed by galactitol PTS system EIIA component: Pelsub_P0312, Pelsub_P0738, Pelsub_P0750, Pelsub_P1379, Pelsub_P2149, Pelsub_P2509, Pelsub_P2851; galactitol PTS system EIIB component: Pelsub_P0310, Pelsub_P0740, Pelsub_P0751, Pelsub_P1380, Pelsub_P2510, Pelsub_P2513; galactitol PTS system EIIC component: Pelsub_P0309, Pelsub_P0749, Pelsub_P2512, Pelsub_P2850.
* D-Galactose <=> D-Tagatose (R13545, EC 5.3.1.4). Catalysed by L-arabinose isomerase: Pelsub_P0687, Pelsub_P3002.
* Raffinose <=> Sucrose. Raffinose + H2O <=> D-Galactose + Sucrose (R01103, EC 3.2.1.22). Catalysed by alpha-galactosidase: Pelsub_P2230.
* Raffinose <=> Melibiose. Raffinose + H2O <=> Melibiose + D-Fructose (R02410, EC 3.2.1.26). Catalysed by beta-fructofuranosidase: Pelsub_P1882.
* Melibiose <=> D-Glucose. Melibiose + H2O <=> D-Galactose + D-Glucose (R01101, EC 3.2.1.22). Catalysed by alpha-galactosidase: Pelsub_P2230.
* Stachyose <=> D-Gal alpha 1->6D-Gal alpha 1->6D-Glucose. Stachyose + H2O <=> D-Gal alpha 1->6D-Gal alpha 1->6D-Glucose + D-Fructose (R03635, EC 3.2.1.26). Catalysed by beta-fructofuranosidase: Pelsub_P1882.
* D-Gal alpha 1->6D-Gal alpha 1->6D-Glucose <=> D-Galactose. D-Gal alpha 1->6D-Gal alpha 1->6D-Glucose + H2O <=> D-Galactose + Melibiose (R05549, EC 3.2.1.22). Catalysed by alpha-galactosidase: Pelsub_P2230.
* Raffinose <=> Stachyose. Stachyose + H2O <=> Raffinose + D-Galactose (R03634, EC 3.2.1.22). Catalysed by alpha-galactosidase: Pelsub_P2230.
* sn-Glycerol 3-phosphate <=> Glycerone phosphate. sn-Glycerol 3-phosphate + NAD+ <=> Glycerone phosphate + NADH + H+ (R00842, EC 1.1.1.94). Catalysed by glycerol-3-phosphate dehydrogenase (NAD(P)+): Pelsub_P1063.
* sn-Glycerol 3-phosphate <=> Glycerone phosphate. sn-Glycerol 3-phosphate + NADP+ <=> Glycerone phosphate + NADPH + H+ (R00844, EC 1.1.1.94). Catalysed by glycerol-3-phosphate dehydrogenase (NAD(P)+): Pelsub_P1063.
* sn-Glycerol 3-phosphate <=> Glycerol. ATP + Glycerol <=> ADP + sn-Glycerol 3-phosphate (R00847, EC 2.7.1.30). Catalysed by glycerol kinase: Pelsub_P2984.
* sn-Glycerol 3-phosphate <=> Glycerone phosphate. sn-Glycerol 3-phosphate + FAD <=> Glycerone phosphate + FADH2 (R00848, EC 1.1.5.3). Catalysed by glycerol-3-phosphate dehydrogenase: Pelsub_P0144, Pelsub_P2990.
* sn-Glycerol 3-phosphate <=> 1-Acyl-sn-glycerol 3-phosphate. Acyl phosphate + sn-Glycerol 3-phosphate <=> 1-Acyl-sn-glycerol 3-phosphate + Orthophosphate (R12241, EC 2.3.1.275). Catalysed by acyl phosphate:glycerol-3-phosphate acyltransferase: Pelsub_P2578.
* N-Acetyl-D-glucosamine 6-phosphate <=> D-Glucosamine 6-phosphate. N-Acetyl-D-glucosamine 6-phosphate + H2O <=> D-Glucosamine 6-phosphate + Acetate (R02059, EC 3.5.1.25). Catalysed by N-acetylglucosamine-6-phosphate deacetylase: Pelsub_P0205, Pelsub_P0828, Pelsub_P1022, Pelsub_P2073, Pelsub_P2299.
* N-Acetyl-D-glucosamine 6-phosphate <=> N-Acetyl-D-mannosamine 6-phosphate (R02087, EC 5.1.3.9). Catalysed by N-acylglucosamine-6-phosphate 2-epimerase: Pelsub_P0589, Pelsub_P2315.
* Lactosylceramide <=> Globotriaosylceramide. H2O + Globotriaosylceramide <=> D-Galactose + Lactosylceramide (R05961, EC 3.2.1.22). Catalysed by alpha-galactosidase: Pelsub_P2230.
* D-Glucose 6-phosphate <=> D-Glucose. ATP + D-Glucose <=> ADP + D-Glucose 6-phosphate (R00299, EC 2.7.1.2). Catalysed by glucokinase: Pelsub_P0336, Pelsub_P0949, Pelsub_P1468.
* D-Glucose 6-phosphate <=> D-Fructose 6-phosphate (R00771, EC 5.3.1.9). Catalysed by glucose-6-phosphate isomerase: Pelsub_P1942; glucose-6-phosphate isomerase, archaeal: Pelsub_P0948; glucose/mannose-6-phosphate isomerase: Pelsub_P2435.
* L-Fuculose 1-phosphate <=> Glycerone phosphate. L-Fuculose 1-phosphate <=> Glycerone phosphate + (S)-Lactaldehyde (R02262, EC 4.1.2.17). Catalysed by L-fuculose-phosphate aldolase: Pelsub_P0596, Pelsub_P0753.
* L-Asparagine <=> L-Aspartate. ATP + L-Aspartate + L-Glutamine + H2O <=> AMP + Diphosphate + L-Asparagine + L-Glutamate (R00578, EC 6.3.5.4). Catalysed by asparagine synthase (glutamine-hydrolysing): Pelsub_P0634.
* ITP <=> IMP. ITP + H2O <=> IMP + Diphosphate (R00720, EC 3.6.1.66). Catalysed by XTP/dITP diphosphohydrolase: Pelsub_P0553.
* ITP <=> IDP. ATP + IDP <=> ADP + ITP (R00722, EC 2.7.4.6). Catalysed by nucleoside-diphosphate kinase: Pelsub_P1692.
* Ethanol <=> Acetaldehyde. Ethanol + NAD+ <=> Acetaldehyde + NADH + H+ (R00754, EC 1.1.1.1). Catalysed by acetaldehyde dehydrogenase / alcohol dehydrogenase: Pelsub_P2016.
* D-Sorbitol <=> D-Fructose. D-Sorbitol + NAD+ <=> D-Fructose + NADH + H+ (R00875, EC 1.1.1.14). Catalysed by L-iditol 2-dehydrogenase: Pelsub_P0308, Pelsub_P0904, Pelsub_P0936, Pelsub_P2504.
* Dolichyl phosphate D-mannose <=> GDP-mannose + Dolichyl phosphate. GDP-mannose + Dolichyl phosphate <=> GDP + Dolichyl phosphate D-mannose (R01009, EC 2.4.1.83). Catalysed by dolichol-phosphate mannosyltransferase: Pelsub_P0633, Pelsub_P0786.
* D-Ribose <=> D-Ribose 5-phosphate. ATP + D-Ribose <=> ADP + D-Ribose 5-phosphate (R01051, EC 2.7.1.15). Catalysed by ribokinase: Pelsub_P2778.
* ADP-ribose <=> D-Ribose 5-phosphate. ADP-ribose + H2O <=> AMP + D-Ribose 5-phosphate (R01054, EC 3.6.1.13, 3.6.1.-). Catalysed by ADP-ribose diphosphatase: Pelsub_P0693.
* Butanal <=> Butanoyl-CoA. Butanal + CoA + NAD+ <=> Butanoyl-CoA + NADH + H+ (R01172, EC 1.2.1.10). Catalysed by acetaldehyde dehydrogenase (acetylating): Pelsub_P0764; acetaldehyde dehydrogenase / alcohol dehydrogenase: Pelsub_P2016.
* O-Acetyl-L-homoserine <=> L-Homocysteine. O-Acetyl-L-homoserine + Hydrogen sulfide <=> L-Homocysteine + Acetate (R01287, EC 2.5.1.49). Catalysed by O-acetylhomoserine (thiol)-lyase: Pelsub_P1533.
* Acyl-[acyl-carrier protein] <=> trans-2,3-Dehydroacyl-[acyl-carrier protein]. Acyl-[acyl-carrier protein] + NADP+ <=> trans-2,3-Dehydroacyl-[acyl-carrier protein] + NADPH + H+ (R01404, EC 1.3.1.104). Catalysed by enoyl-[acyl-carrier protein] reductase III: Pelsub_P1998.
* D-Xylose <=> D-Xylulose (R01432, EC 5.3.1.5). Catalysed by xylose isomerase: Pelsub_P0955, Pelsub_P0964, Pelsub_P1898.
* Cob(I)alamin <=> Cobamide coenzyme. ATP + Cob(I)alamin <=> Triphosphate + Cobamide coenzyme (R01492, EC 2.5.1.17). Catalysed by cob(I)alamin adenosyltransferase: Pelsub_P1432; cob(I)alamin adenosyltransferase: Pelsub_P1030.
* Deoxycytidine <=> dCMP. dCMP + H2O <=> Deoxycytidine + Orthophosphate (R01664, EC 3.1.3.5). Catalysed by 5'-nucleotidase: Pelsub_P1025; 5'/3'-nucleotidase: Pelsub_P0072, Pelsub_P0157.
* Deoxycytidine <=> dCMP. ATP + Deoxycytidine <=> ADP + dCMP (R01666, EC 2.7.1.74). Catalysed by deoxyadenosine/deoxycytidine kinase: Pelsub_P0303, Pelsub_P1321.
* Butanoylphosphate <=> Butanoic acid. ATP + Butanoic acid <=> ADP + Butanoylphosphate (R01688, EC 2.7.2.7). Catalysed by butyrate kinase: Pelsub_P2906.
* (R)-S-Lactoylglutathione <=> (R)-Lactate. (R)-S-Lactoylglutathione + H2O <=> Glutathione + (R)-Lactate (R01736, EC 3.1.2.6). Catalysed by hydroxyacylglutathione hydrolase: Pelsub_P1504.
* O-Acetyl-L-homoserine <=> L-Homoserine. Acetyl-CoA + L-Homoserine <=> CoA + O-Acetyl-L-homoserine (R01776, EC 2.3.1.31). Catalysed by homoserine O-succinyltransferase/O-acetyltransferase: Pelsub_P1534.
* O-Acetyl-L-homoserine <=> L-Homocysteine. O-Acetyl-L-homoserine + Thiosulfate + Thioredoxin + H+ <=> L-Homocysteine + Sulfite + Thioredoxin disulfide + Acetate (R02026). Catalysed by O-acetylhomoserine (thiol)-lyase: Pelsub_P1533.
* Imidazole-4-acetaldehyde <=> Imidazole-4-acetate. Imidazole-4-acetaldehyde + NAD+ + H2O <=> Imidazole-4-acetate + NADH + H+ (R04065, EC 1.2.1.3). Catalysed by aldehyde dehydrogenase (NAD+): Pelsub_P2606.
* Nicotinamide-beta-riboside <=> Nicotinamide. Nicotinamide-beta-riboside + Orthophosphate <=> Nicotinamide + alpha-D-Ribose 1-phosphate (R02294, EC 2.4.2.1). Catalysed by purine-nucleoside phosphorylase: Pelsub_P1414; purine-nucleoside phosphorylase: Pelsub_P0830.
* Nicotinamide-beta-riboside <=> Nicotinamide D-ribonucleotide. Nicotinamide D-ribonucleotide + H2O <=> Nicotinamide-beta-riboside + Orthophosphate (R02323, EC 3.1.3.5). Catalysed by 5'-nucleotidase: Pelsub_P1025; 5'/3'-nucleotidase: Pelsub_P0072, Pelsub_P0157.
* Nicotinamide D-ribonucleotide <=> NAD+. ATP + Nicotinamide D-ribonucleotide <=> Diphosphate + NAD+ (R00137, EC 2.7.7.18). Catalysed by nicotinate-nucleotide adenylyltransferase: Pelsub_P1487.
* Nicotinamide D-ribonucleotide <=> Nicotinate D-ribonucleotide. Nicotinamide D-ribonucleotide + H2O <=> Nicotinate D-ribonucleotide + Ammonia (R02322, EC 3.5.1.42). Catalysed by nicotinamide-nucleotide amidase: Pelsub_P0101.
* L-Rhamnose <=> L-Rhamnulose (R02437, EC 5.3.1.14). Catalysed by L-rhamnose isomerase: Pelsub_P0446.
* L-Rhamnulose <=> L-Rhamnulose 1-phosphate. ATP + L-Rhamnulose <=> ADP + L-Rhamnulose 1-phosphate (R03014, EC 2.7.1.5). Catalysed by rhamnulokinase: Pelsub_P0444, Pelsub_P0970.
* L-Rhamnulose 1-phosphate <=> Glycerone phosphate. L-Rhamnulose 1-phosphate <=> Glycerone phosphate + (S)-Lactaldehyde (R02263, EC 4.1.2.19). Catalysed by rhamnulose-1-phosphate aldolase: Pelsub_P0445.
* Deoxycytidine <=> Deoxyuridine. Deoxycytidine + H2O <=> Deoxyuridine + Ammonia (R02485, EC 3.5.4.5). Catalysed by cytidine deaminase: Pelsub_P0573, Pelsub_P0673.
* Deoxyuridine <=> dUMP. ATP + Deoxyuridine <=> ADP + dUMP (R02099, EC 2.7.1.21). Catalysed by thymidine kinase: Pelsub_P2178.
* Deoxyuridine <=> dUMP. dUMP + H2O <=> Deoxyuridine + Orthophosphate (R02102, EC 3.1.3.5). Catalysed by 5'-nucleotidase: Pelsub_P1025; 5'/3'-nucleotidase: Pelsub_P0072, Pelsub_P0157.
* Deoxyuridine <=> Uracil. Deoxyuridine + Orthophosphate <=> Uracil + 2-Deoxy-D-ribose 1-phosphate (R02484, EC 2.4.2.2, 2.4.2.3, 2.4.2.1). Catalysed by pyrimidine-nucleoside phosphorylase: Pelsub_P1408; uridine phosphorylase: Pelsub_P2777, Pelsub_P2921; purine-nucleoside phosphorylase: Pelsub_P1414; purine-nucleoside phosphorylase: Pelsub_P0830.
* 2-Keto-D-gluconic acid <=> 6-Phospho-2-dehydro-D-gluconate. ATP + 2-Keto-D-gluconic acid <=> ADP + 6-Phospho-2-dehydro-D-gluconate (R02658, EC 2.7.1.13). Catalysed by dehydrogluconokinase: Pelsub_P0104.
* Mannitol <=> D-Mannitol 1-phosphate. Protein N(pi)-phospho-L-histidine + Mannitol <=> Protein histidine + D-Mannitol 1-phosphate (R02704, EC 2.7.1.197). Catalysed by mannitol PTS system EIIA component: Pelsub_P2913; mannitol PTS system EIICBA or EIICB component: Pelsub_P2915.
* beta-D-Fructose 6-phosphate <=> alpha-D-Glucose 6-phosphate. alpha-D-Glucose 6-phosphate <=> beta-D-Fructose 6-phosphate (R02740, EC 5.3.1.9). Catalysed by glucose-6-phosphate isomerase: Pelsub_P1942; glucose-6-phosphate isomerase, archaeal: Pelsub_P0948; glucose/mannose-6-phosphate isomerase: Pelsub_P2435.
* 2-Deoxy-D-ribose 1-phosphate <=> 2-Deoxy-D-ribose 5-phosphate (R02749, EC 5.4.2.7). Catalysed by phosphopentomutase: Pelsub_P2349.
* 2-Deoxy-D-ribose 5-phosphate <=> D-Glyceraldehyde 3-phosphate. 2-Deoxy-D-ribose 5-phosphate <=> D-Glyceraldehyde 3-phosphate + Acetaldehyde (R01066, EC 4.1.2.4). Catalysed by deoxyribose-phosphate aldolase: Pelsub_P0766.
* 2-Deoxy-D-ribose 5-phosphate <=> Deoxyribose. 2-Deoxy-D-ribose 5-phosphate + ADP <=> Deoxyribose + ATP (R02750, EC 2.7.1.15). Catalysed by ribokinase: Pelsub_P2778.
* 3-Oxoacyl-[acyl-carrier protein] <=> (3R)-3-Hydroxyacyl-[acyl-carrier protein]. (3R)-3-Hydroxyacyl-[acyl-carrier protein] + NADP+ <=> 3-Oxoacyl-[acyl-carrier protein] + NADPH + H+ (R02767, EC 1.1.1.100). Catalysed by 3-oxoacyl-[acyl-carrier protein] reductase: Pelsub_P0307, Pelsub_P0924, Pelsub_P0956, Pelsub_P1799, Pelsub_P2505.
* UDP-N-acetylmuramoyl-L-alanine <=> UDP-N-acetylmuramoyl-L-alanyl-D-glutamate. ATP + UDP-N-acetylmuramoyl-L-alanine + D-Glutamate <=> ADP + Orthophosphate + UDP-N-acetylmuramoyl-L-alanyl-D-glutamate (R02783, EC 6.3.2.9). Catalysed by UDP-N-acetylmuramoylalanine--D-glutamate ligase: Pelsub_P1337.
* UDP-N-acetylmuramoyl-L-alanyl-gamma-D-glutamyl-L-lysine <=> UDPMurNAc(oyl-L-Ala-D-gamma-Glu-L-Lys-D-Ala-D-Ala). ATP + UDP-N-acetylmuramoyl-L-alanyl-gamma-D-glutamyl-L-lysine + D-Alanyl-D-alanine <=> ADP + Orthophosphate + UDPMurNAc(oyl-L-Ala-D-gamma-Glu-L-Lys-D-Ala-D-Ala) (R04573, EC 6.3.2.10). Catalysed by UDP-N-acetylmuramoyl-tripeptide--D-alanyl-D-alanine ligase: Pelsub_P1339.
* UDPMurNAc(oyl-L-Ala-D-gamma-Glu-L-Lys-D-Ala-D-Ala) <=> MurAc(oyl-L-Ala-D-gamma-Glu-L-Lys-D-Ala-D-Ala)-diphospho-undecaprenol. UDPMurNAc(oyl-L-Ala-D-gamma-Glu-L-Lys-D-Ala-D-Ala) + di-trans,poly-cis-Undecaprenyl phosphate <=> UMP + MurAc(oyl-L-Ala-D-gamma-Glu-L-Lys-D-Ala-D-Ala)-diphospho-undecaprenol (R05629, EC 2.7.8.13). Catalysed by phospho-N-acetylmuramoyl-pentapeptide-transferase: Pelsub_P1338.
* MurAc(oyl-L-Ala-D-gamma-Glu-L-Lys-D-Ala-D-Ala)-diphospho-undecaprenol <=> Undecaprenyl-diphospho-N-acetylmuramoyl-(N-acetylglucosamine)-L-alanyl-gamma-D-glutamyl-L-lysyl-D-alanyl-D-alanine. MurAc(oyl-L-Ala-D-gamma-Glu-L-Lys-D-Ala-D-Ala)-diphospho-undecaprenol + UDP-N-acetyl-alpha-D-glucosamine <=> Undecaprenyl-diphospho-N-acetylmuramoyl-(N-acetylglucosamine)-L-alanyl-gamma-D-glutamyl-L-lysyl-D-alanyl-D-alanine + UDP (R05662, EC 2.4.1.227). Catalysed by UDP-N-acetylglucosamine--N-acetylmuramyl-(pentapeptide) pyrophosphoryl-undecaprenol N-acetylglucosamine transferase: Pelsub_P1335.
* XTP <=> Xanthosine 5'-phosphate. XTP + H2O <=> Xanthosine 5'-phosphate + Diphosphate (R02720, EC 3.6.1.66). Catalysed by XTP/dITP diphosphohydrolase: Pelsub_P0553.
* L-Sorbose <=> Sorbose 1-phosphate. Protein N(pi)-phospho-L-histidine + L-Sorbose <=> Protein histidine + Sorbose 1-phosphate (R04076, EC 2.7.1.206). Catalysed by sorbose PTS system EIIB component: Pelsub_P0901.
* Pantetheine <=> Pantetheine 4'-phosphate. ATP + Pantetheine <=> ADP + Pantetheine 4'-phosphate (R02971, EC 2.7.1.33). Catalysed by type III pantothenate kinase: Pelsub_P2226.
* Reduced coenzyme F420 <=> Coenzyme F420. Coenzyme F420 + Hydrogen <=> Reduced coenzyme F420 (R03025, EC 1.12.98.1). Catalysed by coenzyme F420 hydrogenase subunit beta: Pelsub_P2257.
* 3-Mercaptolactate <=> Mercaptopyruvate. 3-Mercaptolactate + NAD+ <=> Mercaptopyruvate + NADH + H+ (R03104, EC 1.1.1.27). Catalysed by L-lactate dehydrogenase: Pelsub_P0911.
* UDP-N-acetylmuramoyl-L-alanine <=> UDP-N-acetylmuramate. ATP + UDP-N-acetylmuramate + L-Alanine <=> ADP + Orthophosphate + UDP-N-acetylmuramoyl-L-alanine (R03193, EC 6.3.2.8). Catalysed by UDP-N-acetylmuramate--alanine ligase: Pelsub_P1333.
* 4-Trimethylammoniobutanal <=> 4-Trimethylammoniobutanoate. 4-Trimethylammoniobutanal + NAD+ + H2O <=> 4-Trimethylammoniobutanoate + NADH + H+ (R03283, EC 1.2.1.3). Catalysed by aldehyde dehydrogenase (NAD+): Pelsub_P2606.
* 3'-AMP <=> Adenosine. 3'-AMP + H2O <=> Adenosine + Orthophosphate (R01562, EC 3.1.3.6). Catalysed by 5'/3'-nucleotidase: Pelsub_P0072, Pelsub_P0157.
* 3'-UMP <=> Uridine. 3'-UMP + H2O <=> Uridine + Orthophosphate (R01877, EC 3.1.3.6). Catalysed by 5'/3'-nucleotidase: Pelsub_P0072, Pelsub_P0157.
* Carbamate <=> Carbamoyl phosphate. ATP + Carbamate <=> ADP + Carbamoyl phosphate (R01395, EC 2.7.2.2, 6.3.5.5). Catalysed by carbamate kinase: Pelsub_P2196; carbamoyl-phosphate synthase large subunit: Pelsub_P0440; carbamoyl-phosphate synthase small subunit: Pelsub_P0439.
* D-Allose 6-phosphate <=> D-Allulose 6-phosphate (R09030, EC 5.3.1.6). Catalysed by ribose 5-phosphate isomerase B: Pelsub_P0754, Pelsub_P0767, Pelsub_P1003, Pelsub_P1943.
* L-Selenocysteine <=> L-Alanine + Hydrogen selenide. L-Selenocysteine + Reduced acceptor <=> Hydrogen selenide + L-Alanine + Acceptor (R03599, EC 4.4.1.16). Catalysed by cysteine desulfurase / selenocysteine lyase: Pelsub_P1931.
* Selenophosphoric acid <=> L-Selenocysteinyl-tRNA(Sec). L-Seryl-tRNA(Sec) + Selenophosphoric acid <=> L-Selenocysteinyl-tRNA(Sec) + Orthophosphate (R08219, EC 2.9.1.1). Catalysed by L-seryl-tRNA(Ser) seleniumtransferase: Pelsub_P2236.
* Glutaminyl-tRNA <=> L-Glutamine. ATP + L-Glutamine + tRNA(Gln) <=> AMP + Diphosphate + Glutaminyl-tRNA (R03652, EC 6.1.1.18). Catalysed by glutaminyl-tRNA synthetase: Pelsub_P0804.
* Glutaminyl-tRNA <=> L-Glutamyl-tRNA(Gln). Glutaminyl-tRNA + L-Glutamate + Orthophosphate + ADP <=> L-Glutamyl-tRNA(Gln) + L-Glutamine + ATP + H2O (R03905, EC 6.3.5.7). Catalysed by aspartyl-tRNA(Asn)/glutamyl-tRNA(Gln) amidotransferase subunit A: Pelsub_P0139, Pelsub_P0332; aspartyl-tRNA(Asn)/glutamyl-tRNA(Gln) amidotransferase subunit B: Pelsub_P0138, Pelsub_P0252; aspartyl-tRNA(Asn)/glutamyl-tRNA(Gln) amidotransferase subunit C: Pelsub_P0140, Pelsub_P0331.
* 3'-CMP <=> Cytidine. 3'-CMP + H2O <=> Cytidine + Orthophosphate (R02370, EC 3.1.3.6). Catalysed by 5'/3'-nucleotidase: Pelsub_P0072, Pelsub_P0157.
* alpha-D-Galactosyl-(1->4)-beta-D-galactosyl-(1->4)-beta-D-glucosyl-(1<->1)-ceramide <=> Lactosylceramide. alpha-D-Galactosyl-(1->4)-beta-D-galactosyl-(1->4)-beta-D-glucosyl-(1<->1)-ceramide + H2O <=> D-Galactose + Lactosylceramide (R03618, EC 3.2.1.22). Catalysed by alpha-galactosidase: Pelsub_P2230.
* Phenylpropanoate <=> cis-3-(Carboxy-ethyl)-3,5-cyclo-hexadiene-1,2-diol. Phenylpropanoate + Oxygen + NADH + H+ <=> cis-3-(Carboxy-ethyl)-3,5-cyclo-hexadiene-1,2-diol + NAD+ (R06782, EC 1.14.12.19). Catalysed by 3-phenylpropionate/trans-cinnamate dioxygenase ferredoxin reductase component: Pelsub_P2173.
* 5-Hydroxyindoleacetaldehyde <=> 5-Hydroxyindoleacetate. 5-Hydroxyindoleacetaldehyde + NAD+ + H2O <=> 5-Hydroxyindoleacetate + H+ + NADH (R04903, EC 1.2.1.3). Catalysed by aldehyde dehydrogenase (NAD+): Pelsub_P2606.
* L-Selenocystathionine <=> Selenohomocysteine. L-Selenocystathionine + H2O <=> Selenohomocysteine + Ammonia + Pyruvate (R04941, EC 4.4.1.13). Catalysed by cysteine-S-conjugate beta-lyase: Pelsub_P1400.
* Selenohomocysteine <=> L-Selenomethionine. Selenohomocysteine + 5-Methyltetrahydropteroyltri-L-glutamate <=> L-Selenomethionine + Tetrahydropteroyltri-L-glutamate (R09365, EC 2.1.1.13, 2.1.1.14). Catalysed by 5-methyltetrahydrofolate--homocysteine methyltransferase: Pelsub_P1682, Pelsub_P2627; 5-methyltetrahydropteroyltriglutamate--homocysteine methyltransferase: Pelsub_P1507; methionine synthase / methylenetetrahydrofolate reductase (NADH): Pelsub_P2628.
* L-Selenomethionine <=> Selenomethionyl-tRNA(Met). ATP + L-Selenomethionine + tRNA(Met) <=> AMP + Diphosphate + Selenomethionyl-tRNA(Met) (R04773, EC 6.1.1.10). Catalysed by methionyl-tRNA synthetase: Pelsub_P0102.
* Guanosine 3'-phosphate <=> Guanosine. Guanosine 3'-phosphate + H2O <=> Guanosine + Orthophosphate (R02148, EC 3.1.3.6). Catalysed by 5'/3'-nucleotidase: Pelsub_P0072, Pelsub_P0157.
* trans-3-Chloroacrylic acid <=> trans-3-Chloroallyl aldehyde. trans-3-Chloroallyl aldehyde + H2O <=> trans-3-Chloroacrylic acid + 2 H+ (R05237, EC 1.2.1.3). Catalysed by aldehyde dehydrogenase (NAD+): Pelsub_P2606.
* trans-3-Chloroallyl aldehyde <=> trans-3-Chloro-2-propene-1-ol. trans-3-Chloro-2-propene-1-ol + NAD+ <=> trans-3-Chloroallyl aldehyde + NADH + H+ (R05233, EC 1.1.1.1). Catalysed by acetaldehyde dehydrogenase / alcohol dehydrogenase: Pelsub_P2016.
* cis-3-Chloroacrylic acid <=> cis-3-Chloroallyl aldehyde. cis-3-Chloroallyl aldehyde + H2O <=> cis-3-Chloroacrylic acid + 2 H+ (R05238, EC 1.2.1.3). Catalysed by aldehyde dehydrogenase (NAD+): Pelsub_P2606.
* cis-3-Chloroallyl aldehyde <=> cis-3-Chloro-2-propene-1-ol. cis-3-Chloro-2-propene-1-ol + NAD+ <=> cis-3-Chloroallyl aldehyde + NADH + H+ (R05234, EC 1.1.1.1). Catalysed by acetaldehyde dehydrogenase / alcohol dehydrogenase: Pelsub_P2016.
* Chloroacetic acid <=> Chloroacetaldehyde. Chloroacetaldehyde + NAD+ + H2O <=> Chloroacetic acid + NADH + H+ (R05286, EC 1.2.1.3). Catalysed by aldehyde dehydrogenase (NAD+): Pelsub_P2606.
* Chloroacetic acid <=> Glycolate. Chloroacetic acid + H2O <=> Glycolate + Hydrochloric acid (R05287, EC 3.8.1.2). Catalysed by 2-haloacid dehalogenase: Pelsub_P0891.
* Sorbitol 6-phosphate <=> Sorbose 1-phosphate. Sorbitol 6-phosphate + NADP+ <=> Sorbose 1-phosphate + NADPH + H+ (R03234, EC 1.1.1.-). Catalysed by L-sorbose 1-phosphate reductase: Pelsub_P2911.
* L-Allothreonine <=> Glycine. L-Allothreonine <=> Glycine + Acetaldehyde (R06171, EC 4.1.2.48). Catalysed by threonine aldolase: Pelsub_P1413.
* (R)-Lipoate <=> Lipoyl-AMP. ATP + (R)-Lipoate <=> Diphosphate + Lipoyl-AMP (R07770, EC 6.3.1.20). Catalysed by lipoate---protein ligase: Pelsub_P1938.
* 1D-chiro-Inositol <=> 1-Keto-D-chiro-inositol. 1D-chiro-Inositol + NAD+ <=> 1-Keto-D-chiro-inositol + NADH + H+ (R09951, EC 1.1.1.369). Catalysed by myo-inositol 2-dehydrogenase / D-chiro-inositol 1-dehydrogenase: Pelsub_P1203.
* Linamarin <=> Acetone cyanohydrin. Linamarin + H2O <=> Acetone cyanohydrin + beta-D-Glucose (R10040, EC 3.2.1.21). Catalysed by beta-glucosidase: Pelsub_P1899; beta-glucosidase: Pelsub_P0517.
* (S)-2-Aminobutanoate <=> 2-Oxobutanoate. (S)-2-Aminobutanoate + 2-Oxoglutarate <=> 2-Oxobutanoate + L-Glutamate (R10991, EC 2.6.1.42). Catalysed by branched-chain amino acid aminotransferase: Pelsub_P0437.
* (R)-Lipoate <=> Enzyme N6-(lipoyl)lysine. ATP + (R)-Lipoate + [Lipoyl-carrier protein]-L-lysine <=> Protein N6-(lipoyl)lysine + AMP + Diphosphate (R11143, EC 6.3.1.20). Catalysed by lipoate---protein ligase: Pelsub_P1938.
* Acyl-[acyl-carrier protein] <=> Acyl phosphate. Acyl-[acyl-carrier protein] + Orthophosphate <=> Acyl phosphate + Acyl-carrier protein (R12240, EC 2.3.1.274). Catalysed by phosphate acyltransferase: Pelsub_P1735.
* (R)-Lipoate <=> Lipoylprotein. ATP + (R)-Lipoate + Glycine cleavage system H <=> Lipoylprotein + AMP + Diphosphate (R12433, EC 6.3.1.20). Catalysed by lipoate---protein ligase: Pelsub_P1938.
* Dihydrolipoate <=> Dihydrolipoyl-AMP. ATP + Dihydrolipoate <=> Dihydrolipoyl-AMP + Diphosphate (R12434). Catalysed by lipoate---protein ligase: Pelsub_P1938.
* Daidzin <=> Daidzein. Daidzin + H2O <=> Daidzein + beta-D-Glucose (R13051, EC 3.2.1.21). Catalysed by beta-glucosidase: Pelsub_P1899; beta-glucosidase: Pelsub_P0517.

## Other genes on the map
* Pelsub_P2419: F-type H+-transporting ATPase subunit alpha [K02111; EC 7.1.2.2, 7.2.2.1]
* Pelsub_P2413: F-type H+-transporting ATPase subunit beta [K02112; EC 7.1.2.2, 7.2.2.1]
* Pelsub_P0045: V/A-type H+/Na+-transporting ATPase subunit A [K02117; EC 7.1.2.2, 7.2.2.1]
* Pelsub_P0048: V/A-type H+/Na+-transporting ATPase subunit E [K02121]
* Pelsub_P0049: V/A-type H+/Na+-transporting ATPase subunit K [K02124]
* Pelsub_P2785: glucosamine-6-phosphate deaminase [K02564; EC 3.5.99.6]
* Pelsub_P0564: penicillin-binding protein 2 [K05515; EC 3.4.16.4]
* Pelsub_P1859: penicillin-binding protein 2 [K05515; EC 3.4.16.4]

The pathway described above: Metabolic pathways - Pelolinea submarina
KEGG pathway psub01100

## Modules complete in this genome
* Valine/isoleucine biosynthesis, pyruvate => valine / 2-oxobutanoate => isoleucine (M00019)
* Cysteine biosynthesis, serine => cysteine (M00021)
* Lysine biosynthesis, mediated by LysW, 2-aminoadipate => lysine (M00031)
* Adenine ribonucleotide biosynthesis, IMP => ADP,ATP (M00049)
* Guanine ribonucleotide biosynthesis, IMP => GDP,GTP (M00050)
* Pyrimidine ribonucleotide biosynthesis, UMP => UDP/UTP,CDP/CTP (M00052)
* C1-unit interconversion, prokaryotes (M00140)
* Histidine degradation, histidine => N-formiminoglutamate => glutamate (M00045)
* Citrate cycle, first carbon oxidation, oxaloacetate => 2-oxoglutarate (M00010)
* Glycolysis, core module involving three-carbon compounds (M00002)
* PRPP biosynthesis, ribose-5P => PRPP (M00005)
* Glycolysis (Embden-Meyerhof pathway), glucose => pyruvate (M00001)
* Pentose phosphate pathway, non-oxidative phase, fructose-6P => ribose-5P (M00007)
* Proline biosynthesis, glutamate => proline (M00015)
* Threonine biosynthesis, aspartate => homoserine => threonine (M00018)
* Coenzyme A biosynthesis, pantothenate => CoA (M00120)
* UDP-Gal biosynthesis, Gal => UDP-Gal (M00554)
* Leucine biosynthesis, 2-oxoisovalerate => 2-oxoisocaproate (M00432)
* Pyruvate oxidation, pyruvate => acetyl-CoA (M00307)
* Arginine biosynthesis, ornithine => arginine (M00844)
* Pyridoxal phosphate biosynthesis, R5P + glyceraldehyde-3P + glutamine => pyridoxal-P (M00916)
* GDP-L-Fuc biosynthesis, GDP-Man => GDP-L-Fuc (M01016)
* UDP-GlcA/GalA biosynthesis, UDP-Glc => UDP-GlcA => UDP-GalA (M00999)
* UDP-ManNAcA biosynthesis, UDP-GlcNAc => UDP-ManNAcA (M01014)
* dTDP-D-Fuc4NAc biosynthesis, Glc-1P => dTDP-D-Fuc4NAc (M01025)
